Citrate Lyase Activation (SMP0485805, PW508832)

Organism: Leptotrichia buccalis C-1013-b
Category: Metabolite Pathway / Metabolic
Propagated by homology from SMP0002087

Summary
The citrate lyase activation starts with a 3-dephospho-CoA reacting with ATP and a hydrogen ion through a triphosphoribosyl-dephospho-CoA synthase resulting in a adenine and a 2'-(5'-triphospho-alpha-D-ribosyl)-3'-dephospho-CoA. The latter compound in turn reacts with with a citrate lyase acyl-carrier protein through a apo-citrate lyase phosphoribosyl-dephospho-CoA transferase resulting in the release of a pyrophosphate and a hydrogen ion and a holo citrate lyase acyl-carrier protein.This protein complex can either react with a hydrogen ion and a acetate resulting in the release of a water and an acetyl-holo citrate lyase acyl-carrier protein. The holo acyl-carrier protein creacts with an ATP and an acetate through a citrate lyase synthase resulting in the release of an AMP, a pyrophosphate and an acetyl-holo citrate lyase acyl-ccarrier protein. The holo citrate lyase acyl-carrier protein can also interact with an S-acetyl phosphopantethiene resulting in the release of a 4-phosphopantethiene and an acetyl-holo citrate lyase acyl-carrier protein.